A KEGG organism pathway
Organism: Candidatus Palibaumannia cicadellinicola BGSS (Prokaryotes > Bacteria > other Gammaproteobacteria > Palibaumannia)
Derived from the reference map by orthology, which does not show that the pathway is active here.
Only part of this genome's gene assignments is listed here. (part 2 of 3)

## Reaction sequence 14
Step 2: Xanthosine 5'-phosphate <=> GMP. ATP + Xanthosine 5'-phosphate + Ammonia <=> AMP + Diphosphate + GMP (R01230, EC 6.3.5.2). Catalysed by GMP synthase (glutamine-hydrolysing): IM45_1427. Alternatively: ATP + Xanthosine 5'-phosphate + L-Glutamine + H2O <=> AMP + Diphosphate + GMP + L-Glutamate (R01231, EC 6.3.5.2). Catalysed by GMP synthase (glutamine-hydrolysing): IM45_1427.
Step 3: GMP <=> GDP. ATP + GMP <=> ADP + GDP (R00332, EC 2.7.4.8). Catalysed by guanylate kinase: IM45_260.
Step 4: GDP <=> GTP. ATP + GDP <=> ADP + GTP (R00330, EC 2.7.4.6). Catalysed by nucleoside-diphosphate kinase: IM45_013.

## Reaction sequence 15
Step 1: UMP <=> UDP. ATP + UMP <=> ADP + UDP (R00158, EC 2.7.4.22). Catalysed by uridylate kinase: IM45_1169.
Step 2: UDP <=> UTP. ATP + UDP <=> ADP + UTP (R00156, EC 2.7.4.6). Catalysed by nucleoside-diphosphate kinase: IM45_013.
Step 3: UTP <=> CTP. ATP + UTP + Ammonia <=> ADP + Orthophosphate + CTP (R00571, EC 6.3.4.2). Catalysed by CTP synthase: IM45_513. Alternatively: ATP + UTP + L-Glutamine + H2O <=> ADP + Orthophosphate + CTP + L-Glutamate (R00573, EC 6.3.4.2). Catalysed by CTP synthase: IM45_513.
Step 4: CTP <=> CDP. ATP + CDP <=> ADP + CTP (R00570, EC 2.7.4.6). Catalysed by nucleoside-diphosphate kinase: IM45_013.

## Reaction sequence 16
Step 1: L-Aspartate <=> Iminoaspartate. L-Aspartate + Oxygen <=> Iminoaspartate + Hydrogen peroxide (R00481, EC 1.4.3.16). Catalysed by L-aspartate oxidase: IM45_1344.
Step 2: Iminoaspartate <=> Quinolinate. Quinolinate + 2 H2O + Orthophosphate <=> Iminoaspartate + Glycerone phosphate (R04292, EC 2.5.1.72). Catalysed by quinolinate synthase: IM45_240.
Step 3: Quinolinate <=> Nicotinate D-ribonucleotide. Nicotinate D-ribonucleotide + Diphosphate + CO2 <=> Quinolinate + 5-Phospho-alpha-D-ribose 1-diphosphate (R03348, EC 2.4.2.19). Catalysed by nicotinate-nucleotide pyrophosphorylase (carboxylating): IM45_1123.
Step 4: Nicotinate D-ribonucleotide <=> Deamino-NAD+. ATP + Nicotinate D-ribonucleotide <=> Diphosphate + Deamino-NAD+ (R03005, EC 2.7.7.18). Catalysed by nicotinate-nucleotide adenylyltransferase: IM45_537.
Step 5: Deamino-NAD+ <=> NAD+. ATP + Deamino-NAD+ + Ammonia <=> AMP + Diphosphate + NAD+ (R00189, EC 6.3.1.5). Catalysed by NAD+ synthase: IM45_662.

## Reaction sequence 17
Step 1: Pantothenate <=> D-4'-Phosphopantothenate. ATP + Pantothenate <=> ADP + D-4'-Phosphopantothenate (R03018, EC 2.7.1.33). Catalysed by type I pantothenate kinase: IM45_807.
Step 2: D-4'-Phosphopantothenate <=> (R)-4'-Phosphopantothenoyl-L-cysteine. CTP + D-4'-Phosphopantothenate + L-Cysteine <=> CMP + Diphosphate + (R)-4'-Phosphopantothenoyl-L-cysteine (R04231, EC 6.3.2.5). Catalysed by phosphopantothenoylcysteine decarboxylase / phosphopantothenate---cysteine ligase: IM45_414.
Step 3: (R)-4'-Phosphopantothenoyl-L-cysteine <=> Pantetheine 4'-phosphate. (R)-4'-Phosphopantothenoyl-L-cysteine <=> Pantetheine 4'-phosphate + CO2 (R03269, EC 4.1.1.36). Catalysed by phosphopantothenoylcysteine decarboxylase / phosphopantothenate---cysteine ligase: IM45_414.
Step 4: Pantetheine 4'-phosphate <=> Dephospho-CoA. ATP + Pantetheine 4'-phosphate <=> Diphosphate + Dephospho-CoA (R03035, EC 2.7.7.3). Catalysed by pantetheine-phosphate adenylyltransferase: IM45_401.
Step 5: Dephospho-CoA <=> CoA. ATP + Dephospho-CoA <=> ADP + CoA (R00130, EC 2.7.1.24). Catalysed by dephospho-CoA kinase: IM45_1125.

## Reaction sequence 18
Step 1: Pimeloyl-[acyl-carrier protein] <=> 8-Amino-7-oxononanoate. Pimeloyl-[acyl-carrier protein] + L-Alanine <=> 8-Amino-7-oxononanoate + Acyl-carrier protein + CO2 (R10124, EC 2.3.1.47). Catalysed by 8-amino-7-oxononanoate synthase: IM45_561.
Step 2: New starting compound: Pimeloyl-CoA <=> 8-Amino-7-oxononanoate. Pimeloyl-CoA + L-Alanine <=> 8-Amino-7-oxononanoate + CoA + CO2 (R03210, EC 2.3.1.47). Catalysed by 8-amino-7-oxononanoate synthase: IM45_561.
Step 3: 8-Amino-7-oxononanoate <=> 7,8-Diaminononanoate. S-Adenosyl-L-methionine + 8-Amino-7-oxononanoate <=> S-Adenosyl-4-methylthio-2-oxobutanoate + 7,8-Diaminononanoate (R03231, EC 2.6.1.62). Catalysed by adenosylmethionine---8-amino-7-oxononanoate aminotransferase: IM45_558.
Step 4: 7,8-Diaminononanoate <=> Dethiobiotin. ATP + 7,8-Diaminononanoate + CO2 <=> ADP + Orthophosphate + Dethiobiotin (R03182, EC 6.3.3.3). Catalysed by dethiobiotin synthetase: IM45_564.
Step 5: Dethiobiotin <=> Biotin. Dethiobiotin + Sulfur donor + 2 S-Adenosyl-L-methionine + 2 e- + 2 H+ <=> Biotin + 2 L-Methionine + 2 5'-Deoxyadenosine (R01078, EC 2.8.1.6). Catalysed by biotin synthase: IM45_560.

## Reaction sequence 19
Step 1: IMP <=> N6-(1,2-Dicarboxyethyl)-AMP. GTP + IMP + L-Aspartate <=> GDP + Orthophosphate + N6-(1,2-Dicarboxyethyl)-AMP (R01135, EC 6.3.4.4). Catalysed by adenylosuccinate synthase: IM45_1271.
Step 2: N6-(1,2-Dicarboxyethyl)-AMP <=> AMP. N6-(1,2-Dicarboxyethyl)-AMP <=> Fumarate + AMP (R01083, EC 4.3.2.2). Catalysed by adenylosuccinate lyase: IM45_946.
Step 3: AMP <=> ADP. ATP + AMP <=> 2 ADP (R00127, EC 2.7.4.3). Catalysed by adenylate kinase: IM45_278.
Step 4: ADP <=> ATP. ATP + NDP <=> ADP + Nucleoside triphosphate (R00331, EC 2.7.4.6). Catalysed by nucleoside-diphosphate kinase: IM45_013.

## Reaction sequence 20
Step 1: Sulfate <=> Adenylyl sulfate. ATP + Sulfate <=> Diphosphate + Adenylyl sulfate (R00529, EC 2.7.7.4). Catalysed by sulfate adenylyltransferase subunit 1: IM45_494; sulfate adenylyltransferase subunit 2: IM45_498.
Step 2: Adenylyl sulfate <=> 3'-Phosphoadenylyl sulfate. ATP + Adenylyl sulfate <=> ADP + 3'-Phosphoadenylyl sulfate (R00509, EC 2.7.1.25). Catalysed by adenylylsulfate kinase: IM45_493.
Step 3: 3'-Phosphoadenylyl sulfate <=> Sulfite. Thioredoxin + 3'-Phosphoadenylyl sulfate <=> Thioredoxin disulfide + Sulfite + Adenosine 3',5'-bisphosphate (R02021, EC 1.8.4.8). Catalysed by phosphoadenosine phosphosulfate reductase: IM45_501.
Step 4: Sulfite <=> Hydrogen sulfide. Hydrogen sulfide + 3 NADP+ + 3 H2O <=> Sulfite + 3 NADPH + 3 H+ (R00858, EC 1.8.1.2). Catalysed by sulfite reductase (NADPH) flavoprotein alpha-component: IM45_504; sulfite reductase (NADPH) hemoprotein beta-component: IM45_503.

## Reaction sequence 21 (genes listed for only part of it)
Step 1: Acetyl-CoA <=> Malonyl-CoA. ATP + Acetyl-CoA + HCO3- <=> ADP + Orthophosphate + Malonyl-CoA (R00742, EC 6.4.1.2). Catalysed by acetyl-CoA carboxylase, biotin carboxylase subunit: IM45_123; acetyl-CoA carboxylase carboxyl transferase subunit alpha: IM45_1193; acetyl-CoA carboxylase carboxyl transferase subunit beta: IM45_821; acetyl-CoA carboxylase biotin carboxyl carrier protein: IM45_121.
Step 2: Malonyl-CoA <=> Malonyl-[acyl-carrier protein]. Malonyl-CoA + Acyl-carrier protein <=> CoA + Malonyl-[acyl-carrier protein] (R01626, EC 2.3.1.39). Catalysed by [acyl-carrier-protein] S-malonyltransferase: IM45_969.
Step 3: From the substrate of step 1: Acetyl-CoA <=> Acetyl-[acyl-carrier protein]. Reaction R01624.
Step 4: Acetyl-[acyl-carrier protein] + Malonyl-[acyl-carrier protein] <=> Acetoacetyl-[acp]. Reaction R04355 (IM45_815), as in step 1 of reaction sequence 1.
- Alternative to steps 3-4: Acetyl-CoA + Malonyl-[acyl-carrier protein] <=> Acetoacetyl-[acp]. Acetyl-CoA + Malonyl-[acyl-carrier protein] <=> Acetoacetyl-[acp] + CoA + CO2 (R10707, EC 2.3.1.180). Catalysed by 3-oxoacyl-[acyl-carrier-protein] synthase III: IM45_972.

## Reaction sequence 22
Step 1: Pyruvate + Thiamin diphosphate => 2-(alpha-Hydroxyethyl)thiamine diphosphate. Pyruvate + Thiamin diphosphate <=> 2-(alpha-Hydroxyethyl)thiamine diphosphate + CO2 (R00014, EC 1.2.4.1). Catalysed by pyruvate dehydrogenase E1 component: IM45_1121.
Step 2: 2-(alpha-Hydroxyethyl)thiamine diphosphate + Enzyme N6-(lipoyl)lysine <=> [Dihydrolipoyllysine-residue acetyltransferase] S-acetyldihydrolipoyllysine + Thiamin diphosphate (R03270, EC 1.2.4.1). Catalysed by pyruvate dehydrogenase E1 component: IM45_1121.
Step 3: [Dihydrolipoyllysine-residue acetyltransferase] S-acetyldihydrolipoyllysine => Acetyl-CoA + Enzyme N6-(dihydrolipoyl)lysine. Acetyl-CoA + Enzyme N6-(dihydrolipoyl)lysine <=> CoA + [Dihydrolipoyllysine-residue acetyltransferase] S-acetyldihydrolipoyllysine (R02569, EC 2.3.1.12). Catalysed by pyruvate dehydrogenase E2 component (dihydrolipoyllysine-residue acetyltransferase): IM45_1119.
- Alternative to steps 1-3: Pyruvate <=> Acetyl-CoA. Pyruvate + CoA + NAD+ <=> Acetyl-CoA + CO2 + NADH + H+ (R00209, EC 1.2.1.104). Catalysed by pyruvate dehydrogenase E1 component: IM45_1121; dihydrolipoyl dehydrogenase: IM45_1117; pyruvate dehydrogenase E2 component (dihydrolipoyllysine-residue acetyltransferase): IM45_1119. Alternatively: 2 Reduced ferredoxin + Acetyl-CoA + CO2 + 2 H+ <=> 2 Oxidized ferredoxin + Pyruvate + CoA (R01196, EC 1.2.7.1). Catalysed by pyruvate-ferredoxin/flavodoxin oxidoreductase: IM45_935. Alternatively: Pyruvate + CoA + Oxidized flavodoxin <=> Acetyl-CoA + CO2 + Reduced flavodoxin (R10866, EC 1.2.8.1). Catalysed by pyruvate-ferredoxin/flavodoxin oxidoreductase: IM45_935.
Step 4: Enzyme N6-(dihydrolipoyl)lysine <=> Enzyme N6-(lipoyl)lysine. Enzyme N6-(dihydrolipoyl)lysine + NAD+ <=> Enzyme N6-(lipoyl)lysine + NADH + H+ (R07618, EC 1.8.1.4). Catalysed by dihydrolipoyl dehydrogenase: IM45_1117.

## Reaction sequence 23
Step 1: Octanoyl-[acp] <=> [Lipoyl-carrier protein E2]-N6-octanoyl-L-lysine. Octanoyl-[acp] + Lipoyl-carrier protein E2 <=> [Lipoyl-carrier protein E2]-N6-octanoyl-L-lysine + Acyl-carrier protein (R12427, EC 2.3.1.181). Catalysed by lipoyl(octanoyl) transferase: ipoyl(octanoyl) (IM45_545).
Step 2: [Lipoyl-carrier protein E2]-N6-octanoyl-L-lysine <=> Enzyme N6-(dihydrolipoyl)lysine. [Lipoyl-carrier protein E2]-N6-octanoyl-L-lysine + [Fe-S] cluster scaffold protein carrying a [4Fe-4S]2+ cluster + 2 S-Adenosyl-L-methionine + 2 Reduced [2Fe-2S] ferredoxin + 8 H+ <=> Enzyme N6-(dihydrolipoyl)lysine + [Fe-S] cluster scaffold protein + 2 Hydrogen sulfide + 4 Fe2+ + 2 L-Methionine + 2 5'-Deoxyadenosine + 2 Oxidized [2Fe-2S] ferredoxin (R12423, EC 2.8.1.8). Catalysed by lipoyl synthase: IM45_547.
Step 3: From the substrate of step 1: Octanoyl-[acp] <=> [Glycine cleavage system H]-N6-octanoyl-L-lysine. Octanoyl-[acp] + Glycine cleavage system H <=> [Glycine cleavage system H]-N6-octanoyl-L-lysine + Acyl-carrier protein (R12428, EC 2.3.1.181). Catalysed by lipoyl(octanoyl) transferase: ipoyl(octanoyl).
Step 4: [Glycine cleavage system H]-N6-octanoyl-L-lysine <=> Dihydrolipoylprotein. [Glycine cleavage system H]-N6-octanoyl-L-lysine + [Fe-S] cluster scaffold protein carrying a [4Fe-4S]2+ cluster + 2 S-Adenosyl-L-methionine + 2 Reduced [2Fe-2S] ferredoxin + 8 H+ <=> Dihydrolipoylprotein + [Fe-S] cluster scaffold protein + 2 Hydrogen sulfide + 4 Fe2+ + 2 L-Methionine + 2 5'-Deoxyadenosine + 2 Oxidized [2Fe-2S] ferredoxin (R12424, EC 2.8.1.8). Catalysed by lipoyl synthase: IM45_547.

## Reaction sequence 24
Step 1: D-Glucose 1-phosphate <=> dTDP-glucose. dTTP + D-Glucose 1-phosphate <=> Diphosphate + dTDP-glucose (R02328, EC 2.7.7.24). Catalysed by glucose-1-phosphate thymidylyltransferase: IM45_430.
Step 2: dTDP-glucose <=> dTDP-4-oxo-6-deoxy-D-glucose. dTDP-glucose <=> dTDP-4-oxo-6-deoxy-D-glucose + H2O (R06513, EC 4.2.1.46). Catalysed by dTDP-glucose 4,6-dehydratase: IM45_432.
Step 3: dTDP-4-oxo-6-deoxy-D-glucose <=> dTDP-4-amino-4,6-dideoxy-D-galactose. dTDP-4-amino-4,6-dideoxy-D-galactose + 2-Oxoglutarate <=> dTDP-4-oxo-6-deoxy-D-glucose + L-Glutamate (R04438, EC 2.6.1.59). Catalysed by dTDP-4-amino-4,6-dideoxygalactose transaminase: IM45_431.
Step 4: dTDP-4-amino-4,6-dideoxy-D-galactose <=> dTDP-4-acetamido-4,6-dideoxy-alpha-D-galactose. Acetyl-CoA + dTDP-4-amino-4,6-dideoxy-D-galactose <=> CoA + dTDP-4-acetamido-4,6-dideoxy-alpha-D-galactose (R10142, EC 2.3.1.210). Catalysed by dTDP-4-amino-4,6-dideoxy-D-galactose acyltransferase: IM45_429.

## Reaction sequence 25
Step 1: Phosphatidate <=> CDP-diacylglycerol. CTP + Phosphatidate <=> Diphosphate + CDP-diacylglycerol (R01799, EC 2.7.7.41). Catalysed by phosphatidate cytidylyltransferase: IM45_1177.
Step 2: CDP-diacylglycerol <=> Phosphatidylserine. CDP-diacylglycerol + L-Serine <=> CMP + Phosphatidylserine (R01800, EC 2.7.8.8). Catalysed by CDP-diacylglycerol---serine O-phosphatidyltransferase: IM45_061.
Step 3: Phosphatidylserine <=> Phosphatidylethanolamine. Phosphatidylserine <=> Phosphatidylethanolamine + CO2 (R02055, EC 4.1.1.65). Catalysed by phosphatidylserine decarboxylase: IM45_1289.

## Reaction sequence 26
Step 1: L-Serine <=> O-Acetyl-L-serine. L-Serine + Acetyl-CoA <=> O-Acetyl-L-serine + CoA (R00586, EC 2.3.1.30). Catalysed by serine O-acetyltransferase: IM45_387.
Step 2: O-Acetyl-L-serine + Hydrogen sulfide <=> L-Cysteine. O-Acetyl-L-serine + Hydrogen sulfide <=> L-Cysteine + Acetate (R00897, EC 2.5.1.47). Catalysed by cysteine synthase: IM45_167.

## Reaction sequence 27
Step 1: L-Glutamate <=> gamma-L-Glutamyl-L-cysteine. ATP + L-Glutamate + L-Cysteine <=> ADP + Orthophosphate + gamma-L-Glutamyl-L-cysteine (R00894, EC 6.3.2.2). Catalysed by glutamate---cysteine ligase: IM45_469.
Step 2: gamma-L-Glutamyl-L-cysteine <=> Glutathione. ATP + gamma-L-Glutamyl-L-cysteine + Glycine <=> ADP + Orthophosphate + Glutathione (R00497, EC 6.3.2.3). Catalysed by glutathione synthase: IM45_1067.

## Reaction sequence 28
Step 1: Acetyl-CoA <=> Acetyl phosphate. Acetyl-CoA + Orthophosphate <=> CoA + Acetyl phosphate (R00230, EC 2.3.1.8). Catalysed by phosphate acetyltransferase: IM45_861.
Step 2: Acetyl phosphate <=> Acetate. ATP + Acetate <=> ADP + Acetyl phosphate (R00315, EC 2.7.2.1). Catalysed by acetate kinase: IM45_859.

## Reaction sequence 29
Step 1: UDP-N-acetyl-alpha-D-glucosamine <=> UDP-N-acetyl-D-mannosamine (R00420, EC 5.1.3.14). Catalysed by UDP-N-acetylglucosamine 2-epimerase (non-hydrolysing): IM45_434.
Step 2: UDP-N-acetyl-D-mannosamine <=> UDP-N-acetyl-D-mannosaminouronate. UDP-N-acetyl-D-mannosamine + 2 NAD+ + H2O <=> UDP-N-acetyl-D-mannosaminouronate + 2 NADH + 2 H+ (R03317, EC 1.1.1.336). Catalysed by UDP-N-acetyl-D-mannosaminuronic acid dehydrogenase: IM45_433.

## Reaction sequence 30 (genes listed for only part of it)
Step 1: GTP <=> Formamidopyrimidine nucleoside triphosphate. Reaction R00428 (IM45_884), as in step 1 of reaction sequence 8.
Step 2: Formamidopyrimidine nucleoside triphosphate <=> 2,5-Diaminopyrimidine nucleoside triphosphate. Reaction R05046 (IM45_884), as in step 2 of reaction sequence 8.
Step 3: 2,5-Diaminopyrimidine nucleoside triphosphate <=> 2,5-Diamino-6-(5'-triphosphoryl-3',4'-trihydroxy-2'-oxopentyl)-amino-4-oxopyrimidine. Reaction R05048 (IM45_884), as in step 3 of reaction sequence 8.
Step 4: 2,5-Diamino-6-(5'-triphosphoryl-3',4'-trihydroxy-2'-oxopentyl)-amino-4-oxopyrimidine <=> 7,8-Dihydroneopterin 3'-triphosphate. Reaction R04639 (IM45_884), as in step 4 of reaction sequence 8.
Step 5: 7,8-Dihydroneopterin 3'-triphosphate <=> Dihydroneopterin phosphate. Reaction R04638.
Step 6: Dihydroneopterin phosphate <=> 7,8-Dihydroneopterin. Reaction R04621.
Step 7: 7,8-Dihydroneopterin <=> 6-(Hydroxymethyl)-7,8-dihydropterin. 7,8-Dihydroneopterin <=> Glycolaldehyde + 6-(Hydroxymethyl)-7,8-dihydropterin (R03504, EC 4.1.2.25). Catalysed by 7,8-dihydroneopterin aldolase/epimerase/oxygenase: IM45_1355.
Step 8: 6-(Hydroxymethyl)-7,8-dihydropterin <=> 6-Hydroxymethyl-7,8-dihydropterin diphosphate. ATP + 6-(Hydroxymethyl)-7,8-dihydropterin <=> AMP + 6-Hydroxymethyl-7,8-dihydropterin diphosphate (R03503, EC 2.7.6.3). Catalysed by 2-amino-4-hydroxy-6-hydroxymethyldihydropteridine diphosphokinase: IM45_525.
Step 9: From the product of step 7: 6-(Hydroxymethyl)-7,8-dihydropterin <=> Dihydropteroate. 6-(Hydroxymethyl)-7,8-dihydropterin + 4-Aminobenzoate <=> Dihydropteroate + H2O (R03066, EC 2.5.1.15). Catalysed by dihydropteroate synthase: IM45_1391.
Step 10: From the product of step 8: 6-Hydroxymethyl-7,8-dihydropterin diphosphate <=> Dihydropteroate. 6-Hydroxymethyl-7,8-dihydropterin diphosphate + 4-Aminobenzoate <=> Diphosphate + Dihydropteroate (R03067, EC 2.5.1.15). Catalysed by dihydropteroate synthase: IM45_1391.
Step 11: Dihydropteroate <=> Dihydrofolate. ATP + Dihydropteroate + L-Glutamate <=> ADP + Orthophosphate + Dihydrofolate (R02237, EC 6.3.2.12, 6.3.2.17). Catalysed by dihydrofolate synthase / folylpolyglutamate synthase: IM45_825.
Step 12: Dihydrofolate <=> Tetrahydrofolate. Tetrahydrofolate + NAD+ <=> Dihydrofolate + NADH + H+ (R00936, EC 1.5.1.3). Catalysed by dihydrofolate reductase: IM45_1235. Alternatively: Tetrahydrofolate + NADP+ <=> Dihydrofolate + NADPH + H+ (R00939, EC 1.5.1.3). Catalysed by dihydrofolate reductase: IM45_1235.

## Reaction sequence 31 (genes listed for only part of it)
Step 1: CO2 + D-Ribulose 1,5-bisphosphate <=> 3-Phospho-D-glycerate. Reaction R00024.
Step 2: 3-Phospho-D-glycerate <=> 3-Phospho-D-glyceroyl phosphate. Reaction R01512 (IM45_1411), as in step 3 of reaction sequence 12.
Step 3: 3-Phospho-D-glyceroyl phosphate <=> D-Glyceraldehyde 3-phosphate. Reaction R01061 (IM45_986), as in step 2 of reaction sequence 12.
Step 4: D-Glyceraldehyde 3-phosphate <=> Glycerone phosphate. Reaction R01015 (IM45_381), as in step 1 of reaction sequence 12.
Step 5: D-Glyceraldehyde 3-phosphate + Glycerone phosphate <=> D-Fructose 1,6-bisphosphate. D-Fructose 1,6-bisphosphate <=> Glycerone phosphate + D-Glyceraldehyde 3-phosphate (R01068, EC 4.1.2.13). Catalysed by fructose-bisphosphate aldolase, class II: IM45_1413.
Step 6: D-Fructose 1,6-bisphosphate <=> D-Fructose 6-phosphate. Reaction R00762.
Step 7: D-Fructose 6-phosphate + D-Glyceraldehyde 3-phosphate <=> D-Erythrose 4-phosphate + D-Xylulose 5-phosphate. Reaction R01067 (IM45_183), as in step 8 of reaction sequence 2.
Step 8: D-Erythrose 4-phosphate + Glycerone phosphate <=> Sedoheptulose 1,7-bisphosphate. Sedoheptulose 1,7-bisphosphate <=> Glycerone phosphate + D-Erythrose 4-phosphate (R01829, EC 4.1.2.13). Catalysed by fructose-bisphosphate aldolase, class II: IM45_1413.
Step 9: From the product of step 7: D-Erythrose 4-phosphate + D-Fructose 6-phosphate <=> Sedoheptulose 7-phosphate + D-Glyceraldehyde 3-phosphate. Reaction R08575 (IM45_185), as in step 7 of reaction sequence 2.
Step 10: From the product of step 8: Sedoheptulose 1,7-bisphosphate <=> Sedoheptulose 7-phosphate. Reaction R01845.
Step 11: Sedoheptulose 7-phosphate + D-Glyceraldehyde 3-phosphate <=> D-Ribose 5-phosphate + D-Xylulose 5-phosphate. Reaction R01641 (IM45_183), as in step 6 of reaction sequence 2.
Step 12: D-Ribose 5-phosphate <=> D-Ribulose 5-phosphate. Reaction R01056 (IM45_1415), as in step 5 of reaction sequence 2.
Step 13: From the product of step 11: D-Xylulose 5-phosphate <=> D-Ribulose 5-phosphate. Reaction R01529 (IM45_055), as in step 4 of reaction sequence 2.
Step 14: D-Ribulose 5-phosphate <=> D-Ribulose 1,5-bisphosphate. Reaction R01523.

## Reaction sequence 32 (genes listed for only part of it)
Step 1: Chorismate <=> 4-Hydroxybenzoate. Reaction R01302.
Step 2: 4-Hydroxybenzoate + all-trans-Polyprenyl diphosphate <=> 4-Hydroxy-3-polyprenylbenzoate. all-trans-Polyprenyl diphosphate + 4-Hydroxybenzoate <=> 4-Hydroxy-3-polyprenylbenzoate + Diphosphate (R05000, EC 2.5.1.39). Catalysed by 4-hydroxybenzoate polyprenyltransferase: IM45_049.
Step 3: 4-Hydroxy-3-polyprenylbenzoate <=> 2-Polyprenylphenol. 2-Polyprenylphenol + CO2 <=> 4-Hydroxy-3-polyprenylbenzoate (R04985, EC 4.1.1.98). Catalysed by 4-hydroxy-3-polyprenylbenzoate decarboxylase: IM45_145; flavin prenyltransferase: IM45_831.
Step 4: 2-Polyprenylphenol <=> 2-Polyprenyl-6-hydroxyphenol. 2-Polyprenylphenol + NADPH + H+ + Oxygen <=> 2-Polyprenyl-6-hydroxyphenol + NADP+ + H2O (R08768, EC 1.14.13.240). Catalysed by 2-polyprenylphenol 6-hydroxylase: putative (IM45_1423).
Step 5: 2-Polyprenyl-6-hydroxyphenol <=> 2-Polyprenyl-6-methoxyphenol. 2-Polyprenyl-6-hydroxyphenol + S-Adenosyl-L-methionine <=> 2-Polyprenyl-6-methoxyphenol + S-Adenosyl-L-homocysteine (R08769, EC 2.1.1.222). Catalysed by 2-polyprenyl-6-hydroxyphenyl methylase / 3-demethylubiquinone-9 3-methyltransferase: IM45_869.
Step 6: 2-Polyprenyl-6-methoxyphenol <=> 2-Methoxy-6-all-trans-polyprenyl-1,4-benzoquinol. 2-Polyprenyl-6-methoxyphenol + Oxygen <=> 2-Methoxy-6-all-trans-polyprenyl-1,4-benzoquinol + H2O (R12658, EC 1.14.13.-). Catalysed by 2-octaprenyl-6-methoxyphenol hydroxylase: IM45_1421.
Step 7: 2-Methoxy-6-all-trans-polyprenyl-1,4-benzoquinol <=> 5-Methoxy-2-methyl-3-(all-trans-polyprenyl)benzene-1,4-diol. S-Adenosyl-L-methionine + 2-Methoxy-6-all-trans-polyprenyl-1,4-benzoquinol <=> S-Adenosyl-L-homocysteine + 5-Methoxy-2-methyl-3-(all-trans-polyprenyl)benzene-1,4-diol (R09737, EC 2.1.1.201). Catalysed by demethylmenaquinone methyltransferase / 2-methoxy-6-polyprenyl-1,4-benzoquinol methylase: IM45_041.
Step 8: 5-Methoxy-2-methyl-3-(all-trans-polyprenyl)benzene-1,4-diol <=> 3-Demethylubiquinol. 5-Methoxy-2-methyl-3-(all-trans-polyprenyl)benzene-1,4-diol + Reduced acceptor + Oxygen <=> 3-Demethylubiquinol + Acceptor + H2O (R12067, EC 1.14.99.60). Catalysed by 3-demethoxyubiquinol 3-hydroxylase: IM45_159.
Step 9: 3-Demethylubiquinol <=> Ubiquinol. S-Adenosyl-L-methionine + 3-Demethylubiquinol <=> S-Adenosyl-L-homocysteine + Ubiquinol (R12657, EC 2.1.1.64). Catalysed by 2-polyprenyl-6-hydroxyphenyl methylase / 3-demethylubiquinone-9 3-methyltransferase: IM45_869.

## Reaction sequence 33 (genes listed for only part of it)
Step 1: D-Glyceraldehyde 3-phosphate + Pyruvate <=> 1-Deoxy-D-xylulose 5-phosphate. Pyruvate + D-Glyceraldehyde 3-phosphate <=> 1-Deoxy-D-xylulose 5-phosphate + CO2 (R05636, EC 2.2.1.7). Catalysed by 1-deoxy-D-xylulose-5-phosphate synthase: IM45_633.
Step 2: 1-Deoxy-D-xylulose 5-phosphate <=> 2-C-Methyl-D-erythritol 4-phosphate. 2-C-Methyl-D-erythritol 4-phosphate + NADP+ <=> 1-Deoxy-D-xylulose 5-phosphate + NADPH + H+ (R05688, EC 1.1.1.267). Catalysed by 1-deoxy-D-xylulose-5-phosphate reductoisomerase: IM45_1173.
Step 3: 2-C-Methyl-D-erythritol 4-phosphate <=> 4-(Cytidine 5'-diphospho)-2-C-methyl-D-erythritol. 2-C-Methyl-D-erythritol 4-phosphate + CTP <=> 4-(Cytidine 5'-diphospho)-2-C-methyl-D-erythritol + Diphosphate (R05633, EC 2.7.7.60). Catalysed by 2-C-methyl-D-erythritol 4-phosphate cytidylyltransferase: IM45_488.
Step 4: 4-(Cytidine 5'-diphospho)-2-C-methyl-D-erythritol <=> 2-Phospho-4-(cytidine 5'-diphospho)-2-C-methyl-D-erythritol. 4-(Cytidine 5'-diphospho)-2-C-methyl-D-erythritol + ATP <=> 2-Phospho-4-(cytidine 5'-diphospho)-2-C-methyl-D-erythritol + ADP (R05634, EC 2.7.1.148). Catalysed by 4-diphosphocytidyl-2-C-methyl-D-erythritol kinase: IM45_669.
Step 5: 2-Phospho-4-(cytidine 5'-diphospho)-2-C-methyl-D-erythritol <=> 2-C-Methyl-D-erythritol 2,4-cyclodiphosphate. 2-Phospho-4-(cytidine 5'-diphospho)-2-C-methyl-D-erythritol <=> 2-C-Methyl-D-erythritol 2,4-cyclodiphosphate + CMP (R05637, EC 4.6.1.12). Catalysed by 2-C-methyl-D-erythritol 2,4-cyclodiphosphate synthase: IM45_487.
Step 6: 2-C-Methyl-D-erythritol 2,4-cyclodiphosphate <=> 1-Hydroxy-2-methyl-2-butenyl 4-diphosphate. 2-C-Methyl-D-erythritol 2,4-cyclodiphosphate + 2 Reduced ferredoxin <=> 1-Hydroxy-2-methyl-2-butenyl 4-diphosphate + H2O + 2 Oxidized ferredoxin (R08689, EC 1.17.7.1). Catalysed by (E)-4-hydroxy-3-methylbut-2-enyl-diphosphate synthase: IM45_015. Alternatively: 1-Hydroxy-2-methyl-2-butenyl 4-diphosphate + H2O + Oxidized flavodoxin <=> 2-C-Methyl-D-erythritol 2,4-cyclodiphosphate + Reduced flavodoxin (R10859, EC 1.17.7.3). Catalysed by (E)-4-hydroxy-3-methylbut-2-enyl-diphosphate synthase: IM45_015.
Step 7: 1-Hydroxy-2-methyl-2-butenyl 4-diphosphate <=> Isopentenyl diphosphate. 1-Hydroxy-2-methyl-2-butenyl 4-diphosphate + 2 Reduced ferredoxin + 2 H+ <=> Isopentenyl diphosphate + 2 Oxidized ferredoxin + H2O (R05884, EC 1.17.7.4). Catalysed by 4-hydroxy-3-methylbut-2-en-1-yl diphosphate reductase: IM45_1229.
Step 8: Isopentenyl diphosphate <=> Dimethylallyl diphosphate. Reaction R01123.

## Reaction sequence 34 (genes listed for only part of it)
Step 1: Sulfur-carrier protein <=> Adenylyl-[sulfur-carrier protein]. Sulfur-carrier protein + ATP <=> Adenylyl-[sulfur-carrier protein] + Diphosphate (R07459, EC 2.7.7.73). Catalysed by sulfur carrier protein ThiS adenylyltransferase: IM45_104.
Step 2: Adenylyl-[sulfur-carrier protein] <=> Thiocarboxy-[sulfur-carrier protein]. Reaction R07461.
Step 3: New starting compound: L-Tyrosine <=> Iminoglycine. L-Tyrosine + S-Adenosyl-L-methionine + Reduced acceptor <=> Iminoglycine + 4-Cresol + 5'-Deoxyadenosine + L-Methionine + Acceptor (R10246, EC 4.1.99.19). Catalysed by 2-iminoacetate synthase: IM45_110.
Step 4: 1-Deoxy-D-xylulose 5-phosphate + Iminoglycine + Thiocarboxy-[sulfur-carrier protein] <=> 2-[(2R,5Z)-2-Carboxy-4-methylthiazol-5(2H)-ylidene]ethyl phosphate. 1-Deoxy-D-xylulose 5-phosphate + Iminoglycine + Thiocarboxy-[sulfur-carrier protein] <=> 2-[(2R,5Z)-2-Carboxy-4-methylthiazol-5(2H)-ylidene]ethyl phosphate + Sulfur-carrier protein + 2 H2O (R10247, EC 2.8.1.10). Catalysed by thiazole synthase: IM45_109.
Step 5: 2-[(2R,5Z)-2-Carboxy-4-methylthiazol-5(2H)-ylidene]ethyl phosphate <=> 2-(2-Carboxy-4-methylthiazol-5-yl)ethyl phosphate. Reaction R09977.
Step 6: New starting compound: Aminoimidazole ribotide <=> 4-Amino-2-methyl-5-(phosphooxymethyl)pyrimidine. Aminoimidazole ribotide + S-Adenosyl-L-methionine <=> 4-Amino-2-methyl-5-(phosphooxymethyl)pyrimidine + 5'-Deoxyadenosine + L-Methionine + Formate + CO (R03472, EC 4.1.99.17). Catalysed by phosphomethylpyrimidine synthase: IM45_101.
Step 7: 4-Amino-2-methyl-5-(phosphooxymethyl)pyrimidine <=> 4-Amino-5-hydroxymethyl-2-methylpyrimidine diphosphate. ATP + 4-Amino-2-methyl-5-(phosphooxymethyl)pyrimidine <=> ADP + 4-Amino-5-hydroxymethyl-2-methylpyrimidine diphosphate (R04509, EC 2.7.4.7). Catalysed by hydroxymethylpyrimidine/phosphomethylpyrimidine kinase: IM45_1425.
Step 8: 4-Amino-5-hydroxymethyl-2-methylpyrimidine diphosphate + 2-(2-Carboxy-4-methylthiazol-5-yl)ethyl phosphate <=> Thiamin monophosphate. 4-Amino-5-hydroxymethyl-2-methylpyrimidine diphosphate + 2-(2-Carboxy-4-methylthiazol-5-yl)ethyl phosphate <=> Thiamin monophosphate + Diphosphate + CO2 (R10712, EC 2.5.1.3). Catalysed by thiamine-phosphate pyrophosphorylase: IM45_103.
Step 9: Thiamin monophosphate <=> Thiamin diphosphate. ATP + Thiamin monophosphate <=> ADP + Thiamin diphosphate (R00617, EC 2.7.4.16). Catalysed by thiamine-monophosphate kinase: IM45_1324.

## Reaction sequence 35 (genes listed for only part of it)
Step 1: D-Erythrose 4-phosphate <=> 4-Phospho-D-erythronate. Reaction R01825.
Step 2: 4-Phospho-D-erythronate <=> 2-Oxo-3-hydroxy-4-phosphobutanoate. 4-Phospho-D-erythronate + NAD+ <=> 2-Oxo-3-hydroxy-4-phosphobutanoate + NADH + H+ (R04210, EC 1.1.1.290). Catalysed by erythronate-4-phosphate dehydrogenase: IM45_817.
Step 3: 2-Oxo-3-hydroxy-4-phosphobutanoate <=> O-Phospho-4-hydroxy-L-threonine. O-Phospho-4-hydroxy-L-threonine + 2-Oxoglutarate <=> 2-Oxo-3-hydroxy-4-phosphobutanoate + L-Glutamate (R05085, EC 2.6.1.52). Catalysed by phosphoserine aminotransferase: IM45_574.
Step 4: O-Phospho-4-hydroxy-L-threonine <=> 2-Amino-3-oxo-4-phosphonooxybutyrate. O-Phospho-4-hydroxy-L-threonine + NAD+ <=> 2-Amino-3-oxo-4-phosphonooxybutyrate + NADH + H+ (R05681, EC 1.1.1.262). Catalysed by 4-hydroxythreonine-4-phosphate dehydrogenase: IM45_1242.
Step 5: 2-Amino-3-oxo-4-phosphonooxybutyrate <=> 3-Amino-2-oxopropyl phosphate. 2-Amino-3-oxo-4-phosphonooxybutyrate <=> 3-Amino-2-oxopropyl phosphate + CO2 (R07406, EC 1.1.1.262). Catalysed by 4-hydroxythreonine-4-phosphate dehydrogenase: IM45_1242.
Step 6: 3-Amino-2-oxopropyl phosphate <=> Pyridoxine phosphate. 3-Amino-2-oxopropyl phosphate + 1-Deoxy-D-xylulose 5-phosphate <=> Pyridoxine phosphate + Orthophosphate + 2 H2O (R05838, EC 2.6.99.2). Catalysed by pyridoxine 5-phosphate synthase: IM45_640.
Step 7: Pyridoxine phosphate <=> Pyridoxal phosphate. Pyridoxine phosphate + Oxygen <=> Hydrogen peroxide + Pyridoxal phosphate (R00278, EC 1.4.3.5). Catalysed by pyridoxamine 5'-phosphate oxidase: IM45_199.

## Reaction sequence 36 (genes listed for only part of it)
Step 1: L-Glutamyl-tRNA(Glu) <=> (S)-4-Amino-5-oxopentanoate. Reaction R04109.
Step 2: (S)-4-Amino-5-oxopentanoate <=> 5-Aminolevulinate. Reaction R02272.
Step 3: 5-Aminolevulinate <=> Porphobilinogen. 2 5-Aminolevulinate <=> Porphobilinogen + 2 H2O (R00036, EC 4.2.1.24). Catalysed by porphobilinogen synthase: Porphobilinogen (IM45_939).
Step 4: Porphobilinogen <=> Hydroxymethylbilane. 4 Porphobilinogen + H2O <=> Hydroxymethylbilane + 4 Ammonia (R00084, EC 2.5.1.61). Catalysed by hydroxymethylbilane synthase: IM45_149.
Step 5: Hydroxymethylbilane <=> Uroporphyrinogen III. Hydroxymethylbilane <=> Uroporphyrinogen III + H2O (R03165, EC 4.2.1.75). Catalysed by uroporphyrinogen-III synthase: IM45_150.
Step 6: Uroporphyrinogen III <=> Precorrin 2. 2 S-Adenosyl-L-methionine + Uroporphyrinogen III <=> 2 S-Adenosyl-L-homocysteine + Precorrin 2 (R03194, EC 2.1.1.107). Catalysed by uroporphyrin-III C-methyltransferase / precorrin-2 dehydrogenase / sirohydrochlorin ferrochelatase: IM45_499.
Step 7: Precorrin 2 <=> Sirohydrochlorin. Precorrin 2 + NAD+ <=> Sirohydrochlorin + NADH + H+ (R03947, EC 1.3.1.76). Catalysed by uroporphyrin-III C-methyltransferase / precorrin-2 dehydrogenase / sirohydrochlorin ferrochelatase: IM45_499.
Step 8: Sirohydrochlorin <=> Siroheme. Siroheme + 2 H+ <=> Fe2+ + Sirohydrochlorin (R02864, EC 4.99.1.4). Catalysed by uroporphyrin-III C-methyltransferase / precorrin-2 dehydrogenase / sirohydrochlorin ferrochelatase: IM45_499.

## Reaction sequence 37 (genes listed for only part of it)
Step 1: Tetrahydrofolate <=> 5,10-Methylenetetrahydrofolate. 5,10-Methylenetetrahydrofolate + Glycine + H2O <=> Tetrahydrofolate + L-Serine (R00945, EC 2.1.2.1). Catalysed by glycine hydroxymethyltransferase: IM45_007.
Step 2: 5,10-Methylenetetrahydrofolate <=> 5,10-Methenyltetrahydrofolate. 5,10-Methylenetetrahydrofolate + NADP+ <=> 5,10-Methenyltetrahydrofolate + NADPH (R01220, EC 1.5.1.5). Catalysed by methylenetetrahydrofolate dehydrogenase (NADP+) / methenyltetrahydrofolate cyclohydrolase: IM45_288.
Step 3: 5,10-Methenyltetrahydrofolate <=> 10-Formyltetrahydrofolate. 5,10-Methenyltetrahydrofolate + H2O <=> 10-Formyltetrahydrofolate + H+ (R01655, EC 3.5.4.9). Catalysed by methylenetetrahydrofolate dehydrogenase (NADP+) / methenyltetrahydrofolate cyclohydrolase: IM45_288.
Step 4: 10-Formyltetrahydrofolate <=> Tetrahydrofolate. Reaction R00943.

## Reaction sequence 38 (genes listed for only part of it)
Step 1: L-Valine <=> 3-Methyl-2-oxobutanoic acid. Reaction R01214.
Step 2: 3-Methyl-2-oxobutanoic acid <=> 2-Dehydropantoate. 5,10-Methylenetetrahydrofolate + 3-Methyl-2-oxobutanoic acid + H2O <=> Tetrahydrofolate + 2-Dehydropantoate (R01226, EC 2.1.2.11). Catalysed by 3-methyl-2-oxobutanoate hydroxymethyltransferase: IM45_529.
Step 3: 2-Dehydropantoate <=> (R)-Pantoate. (R)-Pantoate + NADP+ <=> 2-Dehydropantoate + NADPH + H+ (R02472, EC 1.1.1.169). Catalysed by 2-dehydropantoate 2-reductase: IM45_627.
Step 4: New starting compound: L-Aspartate <=> beta-Alanine. Reaction R00489.
Step 5: (R)-Pantoate + beta-Alanine <=> Pantothenate. ATP + (R)-Pantoate + beta-Alanine <=> AMP + Diphosphate + Pantothenate (R02473, EC 6.3.2.1). Catalysed by pantoate--beta-alanine ligase: IM45_531.

## Reaction sequence 39 (genes listed for only part of it)
Step 1: 5-(2-Hydroxyethyl)-4-methylthiazole <=> 4-Methyl-5-(2-phosphooxyethyl)thiazole. Reaction R04448.
Step 2: New starting compound: 4-Amino-5-hydroxymethyl-2-methylpyrimidine <=> 4-Amino-2-methyl-5-(phosphooxymethyl)pyrimidine. ATP + 4-Amino-5-hydroxymethyl-2-methylpyrimidine <=> ADP + 4-Amino-2-methyl-5-(phosphooxymethyl)pyrimidine (R03471, EC 2.7.1.49). Catalysed by hydroxymethylpyrimidine/phosphomethylpyrimidine kinase: IM45_1425.
Step 3: 4-Amino-2-methyl-5-(phosphooxymethyl)pyrimidine <=> 4-Amino-5-hydroxymethyl-2-methylpyrimidine diphosphate. Reaction R04509 (IM45_1425), as in step 7 of reaction sequence 34.
Step 4: 4-Amino-5-hydroxymethyl-2-methylpyrimidine diphosphate + 4-Methyl-5-(2-phosphooxyethyl)thiazole <=> Thiamin monophosphate. 4-Amino-5-hydroxymethyl-2-methylpyrimidine diphosphate + 4-Methyl-5-(2-phosphooxyethyl)thiazole <=> Diphosphate + Thiamin monophosphate (R03223, EC 2.5.1.3). Catalysed by thiamine-phosphate pyrophosphorylase: IM45_103.

## Reaction sequence 40 (genes listed for only part of it)
Step 1: Dimethylallyl diphosphate + Isopentenyl diphosphate <=> Geranyl diphosphate. Dimethylallyl diphosphate + Isopentenyl diphosphate <=> Diphosphate + Geranyl diphosphate (R01658, EC 2.5.1.1). Catalysed by farnesyl diphosphate synthase: IM45_631.
Step 2: Geranyl diphosphate + Isopentenyl diphosphate <=> trans,trans-Farnesyl diphosphate. Geranyl diphosphate + Isopentenyl diphosphate <=> Diphosphate + trans,trans-Farnesyl diphosphate (R02003, EC 2.5.1.10). Catalysed by farnesyl diphosphate synthase: IM45_631.
Step 3: trans,trans-Farnesyl diphosphate + Isopentenyl diphosphate <=> Geranylgeranyl diphosphate. Reaction R02061.

## Further reactions
- Fumarate <=> (S)-Malate. (S)-Malate <=> Fumarate + H2O (R01082, EC 4.2.1.2). Catalysed by fumarate hydratase, class II: IM45_937.
- L-Methionine <=> S-Adenosyl-L-methionine. Orthophosphate + Diphosphate + S-Adenosyl-L-methionine <=> ATP + L-Methionine + H2O (R00177, EC 2.5.1.6). Catalysed by S-adenosylmethionine synthetase: IM45_033.
- 5'-Methylthioadenosine <=> 5-Methylthio-D-ribose. 5'-Methylthioadenosine + H2O <=> Adenine + 5-Methylthio-D-ribose (R01401, EC 3.2.2.9). Catalysed by adenosylhomocysteine nucleosidase: IM45_517.
- trans-Anhydromevalonate 5-phosphate <=> Isopentenyl phosphate. trans-Anhydromevalonate 5-phosphate <=> Isopentenyl phosphate + CO2 (R12895, EC 4.1.1.126). Catalysed by flavin prenyltransferase: IM45_831.

This pathway is Metabolic pathways - Candidatus Palibaumannia cicadellinicola BGSS.
KEGG pathway bcib01100
